One subsystem of Path2Models BMID000000141898, a genome-scale metabolic model of Rickettsia slovaca str. D-CWPP: 2 reactions and 2 genes.
The model assigns no subsystems; reactions are grouped by the KEGG pathway of their KEGG reaction, so a group may be only a fragment of its pathway. Arrows are two-way because the pipeline did not curate directions.

1. Acetyl-CoA:acetyl-CoA C-acetyltransferase, EC 2.3.1.16, 2.3.1.9
   CoA + acetoacetyl-CoA(4-) <-> 2 acetyl-CoA(4-)  (intracellular)
   Genes: MC3_06360
   KEGG R00238

2. Protocatechuate:oxygen 3,4-oxidoreductase (decyclizing), EC 1.13.11.3
   2 H(+) + 3-carboxy-cis,cis-muconate(3-) <-> 3,4-dihydroxybenzoate + dioxygen  (intracellular)
   Genes: MC3_03090
   KEGG R01631

Subsystem: Benzoate degradation